One subsystem of AGORA2 Salmonella enterica subsp enterica serovar Newport str CVM 21539, a genome-scale metabolic model of Salmonella enterica subsp enterica serovar Newport str CVM 21539, version 2.01: 9 reactions and 11 genes.

reaction | equation | compartment | EC | gene rule | PMID
Ferrochelatase, Cytosol | Fe2+ + Protoporphyrin → 2 proton + Protoheme | cytosol | - | SEEN539_RS38415 | -
Heme O synthase | Farnesyl diphosphate + Water + Protoheme → Heme O + Diphosphate | cytosol | 2.5.1.- | SEEN539_RS38660 | -
glutamate-1-semialdehyde aminotransferase | L-Glutamate 1-semialdehyde ⇌ 5-Amino-4-oxopentanoate | cytosol | 5.4.3.8 | SEEN539_RS31070 | -
Porphobilinogen Synthase | 2 5-Amino-4-oxopentanoate → 2 Water + proton + Porphobilinogen | cytosol | 4.2.1.24 | SEEN539_RS38995 | -
Hydroxymethylbilane Synthase | Water + 4 Porphobilinogen → Hydroxymethylbilane + 4 Ammonium | cytosol | 2.5.1.61, 4.3.1.8 | SEEN539_RS44800 | -
Uroporphyrinogen-Iii Synthase | Hydroxymethylbilane → Water + Uroporphyrinogen III | cytosol | 4.2.1.75 | (WP_000025496.1 or SEEN539_RS44795) or (SEEN539_RS39005 or WP_000107079.1) | -
Uroporphyrinogen Decarboxylase (Uroporphyrinogen Iii) | 4 proton + Uroporphyrinogen III → 4 Carbon dioxide + Coproporphyrinogen III | cytosol | 4.1.1.37 | SEEN539_RS26020 | -
Coproporphyrinogen Oxidase (O2 Required) | Coproporphyrinogen III + 2 proton + O2 → 2 Carbon dioxide + 2 Water + Protoporphyrinogen IX | cytosol | 1.3.3.3 | SEEN539_RS29085 | -
uroporphyrinogen decarboxylase (uroporphyrinogen I) | UroporphyrinogenI + 4 proton → 4 Carbon dioxide + Coproporphyrinogen I | cytosol | 4.1.1.37 | SEEN539_RS26020 | -

Subsystem: Heme synthesis